Transport, intercellular in Bacteroides thetaiotaomicron VPI-5482 (part 4 of 6)
Subsystem of modelJoint_HS_ALL_c400 (opencobra/cobratoolbox), a genome-scale metabolic model of Bacteroides thetaiotaomicron VPI-5482. It holds 2755 reactions.

1422. ESIEX_23ccmp[u]tr
   ES23ccmp [extracellular space] ⇌ 23ccmp [compartment u]

1423. EEIEX_23ccmp[u]tr
   EE23ccmp [extracellular space] ⇌ 23ccmp [compartment u]

1424. ECIEX_23cgmp[u]tr
   EC23cgmp [extracellular space] ⇌ 23cgmp [compartment u]

1425. KPIEX_23cgmp[u]tr
   KP23cgmp [extracellular space] ⇌ 23cgmp [compartment u]

1426. SEIEX_23cgmp[u]tr
   SE23cgmp [extracellular space] ⇌ 23cgmp [compartment u]

1427. ESIEX_23cgmp[u]tr
   ES23cgmp [extracellular space] ⇌ 23cgmp [compartment u]

1428. EEIEX_23cgmp[u]tr
   EE23cgmp [extracellular space] ⇌ 23cgmp [compartment u]

1429. ECIEX_23cump[u]tr
   EC23cump [extracellular space] ⇌ 23cump [compartment u]

1430. KPIEX_23cump[u]tr
   KP23cump [extracellular space] ⇌ 23cump [compartment u]

1431. SEIEX_23cump[u]tr
   SE23cump [extracellular space] ⇌ 23cump [compartment u]

1432. ESIEX_23cump[u]tr
   ES23cump [extracellular space] ⇌ 23cump [compartment u]

1433. EEIEX_23cump[u]tr
   EE23cump [extracellular space] ⇌ 23cump [compartment u]

1434. ECIEX_23dappa[u]tr
   EC23dappa [extracellular space] ⇌ 23dappa [compartment u]

1435. KPIEX_23dappa[u]tr
   KP23dappa [extracellular space] ⇌ 23dappa [compartment u]

1436. SEIEX_23dappa[u]tr
   SE23dappa [extracellular space] ⇌ 23dappa [compartment u]

1437. ESIEX_23dappa[u]tr
   ES23dappa [extracellular space] ⇌ 23dappa [compartment u]

1438. EEIEX_23dappa[u]tr
   EE23dappa [extracellular space] ⇌ 23dappa [compartment u]

1439. ECIEX_26dap-M[u]tr
   EC26dap-M [extracellular space] ⇌ 26dap-M [compartment u]

1440. KPIEX_26dap-M[u]tr
   KP26dap-M [extracellular space] ⇌ 26dap-M [compartment u]

1441. ESIEX_26dap-M[u]tr
   ES26dap-M [extracellular space] ⇌ 26dap-M [compartment u]

1442. EEIEX_26dap-M[u]tr
   EE26dap-M [extracellular space] ⇌ 26dap-M [compartment u]

1443. ECIEX_2ddglcn[u]tr
   EC2ddglcn [extracellular space] ⇌ 2ddglcn [compartment u]

1444. KPIEX_2ddglcn[u]tr
   KP2ddglcn [extracellular space] ⇌ 2ddglcn [compartment u]

1445. SEIEX_2ddglcn[u]tr
   SE2ddglcn [extracellular space] ⇌ 2ddglcn [compartment u]

1446. ESIEX_2ddglcn[u]tr
   ES2ddglcn [extracellular space] ⇌ 2ddglcn [compartment u]

1447. EEIEX_2ddglcn[u]tr
   EE2ddglcn [extracellular space] ⇌ 2ddglcn [compartment u]

1448. ECIEX_34dhpac[u]tr
   EC34dhpac [extracellular space] ⇌ 34dhpac [compartment u]

1449. KPIEX_34dhpac[u]tr
   KP34dhpac [extracellular space] ⇌ 34dhpac [compartment u]

1450. SEIEX_34dhpac[u]tr
   SE34dhpac [extracellular space] ⇌ 34dhpac [compartment u]

1451. ESIEX_34dhpac[u]tr
   ES34dhpac [extracellular space] ⇌ 34dhpac [compartment u]

1452. EEIEX_34dhpac[u]tr
   EE34dhpac [extracellular space] ⇌ 34dhpac [compartment u]

1453. ECIEX_3amp[u]tr
   EC3amp [extracellular space] ⇌ 3 AMP C10H12N5O7P [compartment u]

1454. KPIEX_3amp[u]tr
   KP3amp [extracellular space] ⇌ 3 AMP C10H12N5O7P [compartment u]

1455. SEIEX_3amp[u]tr
   SE3amp [extracellular space] ⇌ 3 AMP C10H12N5O7P [compartment u]

1456. ESIEX_3amp[u]tr
   ES3amp [extracellular space] ⇌ 3 AMP C10H12N5O7P [compartment u]

1457. EEIEX_3amp[u]tr
   EE3amp [extracellular space] ⇌ 3 AMP C10H12N5O7P [compartment u]

1458. ECIEX_3cmp[u]tr
   EC3cmp [extracellular space] ⇌ 3 CMP C9H12N3O8P [compartment u]

1459. KPIEX_3cmp[u]tr
   KP3cmp [extracellular space] ⇌ 3 CMP C9H12N3O8P [compartment u]

1460. SEIEX_3cmp[u]tr
   SE3cmp [extracellular space] ⇌ 3 CMP C9H12N3O8P [compartment u]

1461. ESIEX_3cmp[u]tr
   ES3cmp [extracellular space] ⇌ 3 CMP C9H12N3O8P [compartment u]

1462. EEIEX_3cmp[u]tr
   EE3cmp [extracellular space] ⇌ 3 CMP C9H12N3O8P [compartment u]

1463. ECIEX_3gmp[u]tr
   EC3gmp [extracellular space] ⇌ 3gmp [compartment u]

1464. KPIEX_3gmp[u]tr
   KP3gmp [extracellular space] ⇌ 3gmp [compartment u]

1465. SEIEX_3gmp[u]tr
   SE3gmp [extracellular space] ⇌ 3gmp [compartment u]

1466. ESIEX_3gmp[u]tr
   ES3gmp [extracellular space] ⇌ 3gmp [compartment u]

1467. EEIEX_3gmp[u]tr
   EE3gmp [extracellular space] ⇌ 3gmp [compartment u]

1468. ECIEX_3hcinnm[u]tr
   EC3hcinnm [extracellular space] ⇌ 3hcinnm [compartment u]

1469. KPIEX_3hcinnm[u]tr
   KP3hcinnm [extracellular space] ⇌ 3hcinnm [compartment u]

1470. SEIEX_3hcinnm[u]tr
   SE3hcinnm [extracellular space] ⇌ 3hcinnm [compartment u]

1471. ESIEX_3hcinnm[u]tr
   ES3hcinnm [extracellular space] ⇌ 3hcinnm [compartment u]

1472. EEIEX_3hcinnm[u]tr
   EE3hcinnm [extracellular space] ⇌ 3hcinnm [compartment u]

1473. ECIEX_3hpppn[u]tr
   EC3hpppn [extracellular space] ⇌ 3hpppn [compartment u]

1474. KPIEX_3hpppn[u]tr
   KP3hpppn [extracellular space] ⇌ 3hpppn [compartment u]

1475. SEIEX_3hpppn[u]tr
   SE3hpppn [extracellular space] ⇌ 3hpppn [compartment u]

1476. ESIEX_3hpppn[u]tr
   ES3hpppn [extracellular space] ⇌ 3hpppn [compartment u]

1477. EEIEX_3hpppn[u]tr
   EE3hpppn [extracellular space] ⇌ 3hpppn [compartment u]

1478. ECIEX_3ump[u]tr
   EC3ump [extracellular space] ⇌ 3 UMP C9H11N2O9P [compartment u]

1479. KPIEX_3ump[u]tr
   KP3ump [extracellular space] ⇌ 3 UMP C9H11N2O9P [compartment u]

1480. SEIEX_3ump[u]tr
   SE3ump [extracellular space] ⇌ 3 UMP C9H11N2O9P [compartment u]

1481. ESIEX_3ump[u]tr
   ES3ump [extracellular space] ⇌ 3 UMP C9H11N2O9P [compartment u]

1482. EEIEX_3ump[u]tr
   EE3ump [extracellular space] ⇌ 3 UMP C9H11N2O9P [compartment u]

1483. ECIEX_4hoxpacd[u]tr
   EC4hoxpacd [extracellular space] ⇌ 4hoxpacd [compartment u]

1484. KPIEX_4hoxpacd[u]tr
   KP4hoxpacd [extracellular space] ⇌ 4hoxpacd [compartment u]

1485. SEIEX_4hoxpacd[u]tr
   SE4hoxpacd [extracellular space] ⇌ 4hoxpacd [compartment u]

1486. ESIEX_4hoxpacd[u]tr
   ES4hoxpacd [extracellular space] ⇌ 4hoxpacd [compartment u]

1487. EEIEX_4hoxpacd[u]tr
   EE4hoxpacd [extracellular space] ⇌ 4hoxpacd [compartment u]

1488. ECIEX_5dglcn[u]tr
   EC5dglcn [extracellular space] ⇌ 5dglcn [compartment u]

1489. KPIEX_5dglcn[u]tr
   KP5dglcn [extracellular space] ⇌ 5dglcn [compartment u]

1490. SEIEX_5dglcn[u]tr
   SE5dglcn [extracellular space] ⇌ 5dglcn [compartment u]

1491. ESIEX_5dglcn[u]tr
   ES5dglcn [extracellular space] ⇌ 5dglcn [compartment u]

1492. EEIEX_5dglcn[u]tr
   EE5dglcn [extracellular space] ⇌ 5dglcn [compartment u]

1493. ECIEX_acac[u]tr
   ECacac [extracellular space] ⇌ acac [compartment u]

1494. HPIEX_acac[u]tr
   HPacac [extracellular space] ⇌ acac [compartment u]

1495. SEIEX_acac[u]tr
   SEacac [extracellular space] ⇌ acac [compartment u]

1496. ESIEX_acac[u]tr
   ESacac [extracellular space] ⇌ acac [compartment u]

1497. EEIEX_acac[u]tr
   EEacac [extracellular space] ⇌ acac [compartment u]

1498. HSIEX_acac[u]tr
   acac [compartment u] → HSacac [extracellular space]

1499. ECIEX_acald[u]tr
   ECacald [extracellular space] ⇌ acald [compartment u]

1500. LPIEX_acald[u]tr
   LPacald [extracellular space] ⇌ acald [compartment u]

1501. HPIEX_acald[u]tr
   HPacald [extracellular space] ⇌ acald [compartment u]

1502. KPIEX_acald[u]tr
   KPacald [extracellular space] ⇌ acald [compartment u]

1503. SEIEX_acald[u]tr
   SEacald [extracellular space] ⇌ acald [compartment u]

1504. ESIEX_acald[u]tr
   ESacald [extracellular space] ⇌ acald [compartment u]

1505. EEIEX_acald[u]tr
   EEacald [extracellular space] ⇌ acald [compartment u]

1506. HSIEX_acald[u]tr
   acald [compartment u] → HSacald [extracellular space]

1507. ECIEX_acgal1p[u]tr
   ECacgal1p [extracellular space] ⇌ acgal1p [compartment u]

1508. KPIEX_acgal1p[u]tr
   KPacgal1p [extracellular space] ⇌ acgal1p [compartment u]

1509. SEIEX_acgal1p[u]tr
   SEacgal1p [extracellular space] ⇌ acgal1p [compartment u]

1510. ESIEX_acgal1p[u]tr
   ESacgal1p [extracellular space] ⇌ acgal1p [compartment u]

1511. EEIEX_acgal1p[u]tr
   EEacgal1p [extracellular space] ⇌ acgal1p [compartment u]

1512. ECIEX_acgam1p[u]tr
   ECacgam1p [extracellular space] ⇌ acgam1p [compartment u]

1513. KPIEX_acgam1p[u]tr
   KPacgam1p [extracellular space] ⇌ acgam1p [compartment u]

1514. SEIEX_acgam1p[u]tr
   SEacgam1p [extracellular space] ⇌ acgam1p [compartment u]

1515. ESIEX_acgam1p[u]tr
   ESacgam1p [extracellular space] ⇌ acgam1p [compartment u]

1516. EEIEX_acgam1p[u]tr
   EEacgam1p [extracellular space] ⇌ acgam1p [compartment u]

1517. ECIEX_acmana[u]tr
   ECacmana [extracellular space] ⇌ acmana [compartment u]

1518. KPIEX_acmana[u]tr
   KPacmana [extracellular space] ⇌ acmana [compartment u]

1519. SEIEX_acmana[u]tr
   SEacmana [extracellular space] ⇌ acmana [compartment u]

1520. ESIEX_acmana[u]tr
   ESacmana [extracellular space] ⇌ acmana [compartment u]

1521. EEIEX_acmana[u]tr
   EEacmana [extracellular space] ⇌ acmana [compartment u]

1522. ECIEX_acmum[u]tr
   ECacmum [extracellular space] ⇌ acmum [compartment u]

1523. KPIEX_acmum[u]tr
   KPacmum [extracellular space] ⇌ acmum [compartment u]

1524. SEIEX_acmum[u]tr
   SEacmum [extracellular space] ⇌ acmum [compartment u]

1525. ESIEX_acmum[u]tr
   ESacmum [extracellular space] ⇌ acmum [compartment u]

1526. EEIEX_acmum[u]tr
   EEacmum [extracellular space] ⇌ acmum [compartment u]

1527. ECIEX_acolipa[u]tr
   ECacolipa [extracellular space] ⇌ acolipa [compartment u]

1528. KPIEX_acolipa[u]tr
   KPacolipa [extracellular space] ⇌ acolipa [compartment u]

1529. SEIEX_acolipa[u]tr
   SEacolipa [extracellular space] ⇌ acolipa [compartment u]

1530. ESIEX_acolipa[u]tr
   ESacolipa [extracellular space] ⇌ acolipa [compartment u]

1531. EEIEX_acolipa[u]tr
   EEacolipa [extracellular space] ⇌ acolipa [compartment u]

1532. ECIEX_acser[u]tr
   ECacser [extracellular space] ⇌ acser [compartment u]

1533. KPIEX_acser[u]tr
   KPacser [extracellular space] ⇌ acser [compartment u]

1534. SEIEX_acser[u]tr
   SEacser [extracellular space] ⇌ acser [compartment u]

1535. ESIEX_acser[u]tr
   ESacser [extracellular space] ⇌ acser [compartment u]

1536. EEIEX_acser[u]tr
   EEacser [extracellular space] ⇌ acser [compartment u]

1537. ECIEX_ag[u]tr
   ECag [extracellular space] ⇌ ag [compartment u]

1538. KPIEX_ag[u]tr
   KPag [extracellular space] ⇌ ag [compartment u]

1539. ESIEX_ag[u]tr
   ESag [extracellular space] ⇌ ag [compartment u]

1540. EEIEX_ag[u]tr
   EEag [extracellular space] ⇌ ag [compartment u]

1541. ECIEX_agm[u]tr
   ECagm [extracellular space] ⇌ agm [compartment u]

1542. KPIEX_agm[u]tr
   KPagm [extracellular space] ⇌ agm [compartment u]

1543. SEIEX_agm[u]tr
   SEagm [extracellular space] ⇌ agm [compartment u]

1544. ESIEX_agm[u]tr
   ESagm [extracellular space] ⇌ agm [compartment u]

1545. EEIEX_agm[u]tr
   EEagm [extracellular space] ⇌ agm [compartment u]

1546. ECIEX_akg[u]tr
   ECakg [extracellular space] ⇌ akg [compartment u]

1547. HPIEX_akg[u]tr
   HPakg [extracellular space] ⇌ akg [compartment u]

1548. KPIEX_akg[u]tr
   KPakg [extracellular space] ⇌ akg [compartment u]

1549. SEIEX_akg[u]tr
   SEakg [extracellular space] ⇌ akg [compartment u]

1550. ESIEX_akg[u]tr
   ESakg [extracellular space] ⇌ akg [compartment u]

1551. EEIEX_akg[u]tr
   EEakg [extracellular space] ⇌ akg [compartment u]

1552. HSIEX_akg[u]tr
   akg [compartment u] → HSakg [extracellular space]

1553. ECIEX_ala-B[u]tr
   ECala-B [extracellular space] ⇌ ala-B [compartment u]

1554. KPIEX_ala-B[u]tr
   KPala-B [extracellular space] ⇌ ala-B [compartment u]

1555. SEIEX_ala-B[u]tr
   SEala-B [extracellular space] ⇌ ala-B [compartment u]

1556. ESIEX_ala-B[u]tr
   ESala-B [extracellular space] ⇌ ala-B [compartment u]

1557. EEIEX_ala-B[u]tr
   EEala-B [extracellular space] ⇌ ala-B [compartment u]

1558. HSIEX_ala-B[u]tr
   ala-B [compartment u] → HSala-B [extracellular space]

1559. ECIEX_all-D[u]tr
   ECall-D [extracellular space] ⇌ all-D [compartment u]

1560. KPIEX_all-D[u]tr
   KPall-D [extracellular space] ⇌ all-D [compartment u]

1561. SEIEX_all-D[u]tr
   SEall-D [extracellular space] ⇌ all-D [compartment u]

1562. ESIEX_all-D[u]tr
   ESall-D [extracellular space] ⇌ all-D [compartment u]

1563. EEIEX_all-D[u]tr
   EEall-D [extracellular space] ⇌ all-D [compartment u]

1564. ECIEX_alltn[u]tr
   ECalltn [extracellular space] ⇌ alltn [compartment u]

1565. SEIEX_alltn[u]tr
   SEalltn [extracellular space] ⇌ alltn [compartment u]

1566. ESIEX_alltn[u]tr
   ESalltn [extracellular space] ⇌ alltn [compartment u]

1567. EEIEX_alltn[u]tr
   EEalltn [extracellular space] ⇌ alltn [compartment u]

1568. ECIEX_amp[u]tr
   ECamp [extracellular space] ⇌ AMP C10H12N5O7P [compartment u]

1569. ECIEX_anhgm[u]tr
   ECanhgm [extracellular space] ⇌ anhgm [compartment u]

1570. KPIEX_anhgm[u]tr
   KPanhgm [extracellular space] ⇌ anhgm [compartment u]

1571. SEIEX_anhgm[u]tr
   SEanhgm [extracellular space] ⇌ anhgm [compartment u]

1572. ESIEX_anhgm[u]tr
   ESanhgm [extracellular space] ⇌ anhgm [compartment u]

1573. EEIEX_anhgm[u]tr
   EEanhgm [extracellular space] ⇌ anhgm [compartment u]

1574. ECIEX_arbtn_fe3[u]tr
   ECarbtn_fe3 [extracellular space] ⇌ arbtn_fe3 [compartment u]

1575. SEIEX_arbtn_fe3[u]tr
   SEarbtn_fe3 [extracellular space] ⇌ arbtn_fe3 [compartment u]

1576. ESIEX_arbtn_fe3[u]tr
   ESarbtn_fe3 [extracellular space] ⇌ arbtn_fe3 [compartment u]

1577. EEIEX_arbtn_fe3[u]tr
   EEarbtn_fe3 [extracellular space] ⇌ arbtn_fe3 [compartment u]

1578. ECIEX_arbtn[u]tr
   ECarbtn [extracellular space] ⇌ arbtn [compartment u]

1579. SEIEX_arbtn[u]tr
   SEarbtn [extracellular space] ⇌ arbtn [compartment u]

1580. ESIEX_arbtn[u]tr
   ESarbtn [extracellular space] ⇌ arbtn [compartment u]

1581. EEIEX_arbtn[u]tr
   EEarbtn [extracellular space] ⇌ arbtn [compartment u]

1582. ECIEX_ascb-L[u]tr
   ECascb-L [extracellular space] ⇌ ascb-L [compartment u]

1583. KPIEX_ascb-L[u]tr
   KPascb-L [extracellular space] ⇌ ascb-L [compartment u]

1584. SEIEX_ascb-L[u]tr
   SEascb-L [extracellular space] ⇌ ascb-L [compartment u]

1585. ESIEX_ascb-L[u]tr
   ESascb-L [extracellular space] ⇌ ascb-L [compartment u]

1586. EEIEX_ascb-L[u]tr
   EEascb-L [extracellular space] ⇌ ascb-L [compartment u]

1587. HSIEX_ascb-L[u]tr
   ascb-L [compartment u] → HSascb-L [extracellular space]

1588. ECIEX_cbi[u]tr
   ECcbi [extracellular space] ⇌ cbi [compartment u]

1589. KPIEX_cbi[u]tr
   KPcbi [extracellular space] ⇌ cbi [compartment u]

1590. SEIEX_cbi[u]tr
   SEcbi [extracellular space] ⇌ cbi [compartment u]

1591. ESIEX_cbi[u]tr
   EScbi [extracellular space] ⇌ cbi [compartment u]

1592. EEIEX_cbi[u]tr
   EEcbi [extracellular space] ⇌ cbi [compartment u]

1593. ECIEX_chol[u]tr
   ECchol [extracellular space] ⇌ chol [compartment u]

1594. LPIEX_chol[u]tr
   LPchol [extracellular space] ⇌ chol [compartment u]

1595. KPIEX_chol[u]tr
   KPchol [extracellular space] ⇌ chol [compartment u]

1596. SEIEX_chol[u]tr
   SEchol [extracellular space] ⇌ chol [compartment u]

1597. ESIEX_chol[u]tr
   ESchol [extracellular space] ⇌ chol [compartment u]

1598. EEIEX_chol[u]tr
   EEchol [extracellular space] ⇌ chol [compartment u]

1599. HSIEX_chol[u]tr
   HSchol [extracellular space] ⇌ chol [compartment u]

1600. ECIEX_cmp[u]tr
   ECcmp [extracellular space] ⇌ CMP C9H12N3O8P [compartment u]

1601. KPIEX_cmp[u]tr
   KPcmp [extracellular space] ⇌ CMP C9H12N3O8P [compartment u]

1602. SEIEX_cmp[u]tr
   SEcmp [extracellular space] ⇌ CMP C9H12N3O8P [compartment u]

1603. ESIEX_cmp[u]tr
   EScmp [extracellular space] ⇌ CMP C9H12N3O8P [compartment u]

1604. EEIEX_cmp[u]tr
   EEcmp [extracellular space] ⇌ CMP C9H12N3O8P [compartment u]

1605. HSIEX_cmp[u]tr
   CMP C9H12N3O8P [compartment u] → HScmp [extracellular space]

1606. ECIEX_co2[u]tr
   ECco2 [extracellular space] ⇌ CO2 [compartment u]

1607. ECIEX_colipa[u]tr
   ECcolipa [extracellular space] ⇌ colipa [compartment u]

1608. KPIEX_colipa[u]tr
   KPcolipa [extracellular space] ⇌ colipa [compartment u]

1609. SEIEX_colipa[u]tr
   SEcolipa [extracellular space] ⇌ colipa [compartment u]

1610. ESIEX_colipa[u]tr
   EScolipa [extracellular space] ⇌ colipa [compartment u]

1611. EEIEX_colipa[u]tr
   EEcolipa [extracellular space] ⇌ colipa [compartment u]

1612. ECIEX_cpgn_un[u]tr
   ECcpgn_un [extracellular space] ⇌ cpgn_un [compartment u]

1613. SEIEX_cpgn_un[u]tr
   SEcpgn_un [extracellular space] ⇌ cpgn_un [compartment u]

1614. ESIEX_cpgn_un[u]tr
   EScpgn_un [extracellular space] ⇌ cpgn_un [compartment u]

1615. EEIEX_cpgn_un[u]tr
   EEcpgn_un [extracellular space] ⇌ cpgn_un [compartment u]

1616. ECIEX_cpgn[u]tr
   ECcpgn [extracellular space] ⇌ cpgn [compartment u]

1617. SEIEX_cpgn[u]tr
   SEcpgn [extracellular space] ⇌ cpgn [compartment u]

1618. ESIEX_cpgn[u]tr
   EScpgn [extracellular space] ⇌ cpgn [compartment u]

1619. EEIEX_cpgn[u]tr
   EEcpgn [extracellular space] ⇌ cpgn [compartment u]

1620. ECIEX_crn[u]tr
   ECcrn [extracellular space] ⇌ crn [compartment u]

1621. KPIEX_crn[u]tr
   KPcrn [extracellular space] ⇌ crn [compartment u]

1622. SEIEX_crn[u]tr
   SEcrn [extracellular space] ⇌ crn [compartment u]

1623. ESIEX_crn[u]tr
   EScrn [extracellular space] ⇌ crn [compartment u]

1624. EEIEX_crn[u]tr
   EEcrn [extracellular space] ⇌ crn [compartment u]

1625. HSIEX_crn[u]tr
   crn [compartment u] → HScrn [extracellular space]

1626. ECIEX_csn[u]tr
   ECcsn [extracellular space] ⇌ csn [compartment u]

1627. LPIEX_csn[u]tr
   LPcsn [extracellular space] ⇌ csn [compartment u]

1628. KPIEX_csn[u]tr
   KPcsn [extracellular space] ⇌ csn [compartment u]

1629. SEIEX_csn[u]tr
   SEcsn [extracellular space] ⇌ csn [compartment u]

1630. ESIEX_csn[u]tr
   EScsn [extracellular space] ⇌ csn [compartment u]

1631. EEIEX_csn[u]tr
   EEcsn [extracellular space] ⇌ csn [compartment u]

1632. HSIEX_csn[u]tr
   csn [compartment u] → HScsn [extracellular space]

1633. ECIEX_cu[u]tr
   ECcu [extracellular space] ⇌ Cu+ [compartment u]

1634. KPIEX_cu[u]tr
   KPcu [extracellular space] ⇌ Cu+ [compartment u]

1635. SEIEX_cu[u]tr
   SEcu [extracellular space] ⇌ Cu+ [compartment u]

1636. ESIEX_cu[u]tr
   EScu [extracellular space] ⇌ Cu+ [compartment u]

1637. EEIEX_cu[u]tr
   EEcu [extracellular space] ⇌ Cu+ [compartment u]

1638. ECIEX_cyan[u]tr
   ECcyan [extracellular space] ⇌ cyan [compartment u]

1639. KPIEX_cyan[u]tr
   KPcyan [extracellular space] ⇌ cyan [compartment u]

1640. SEIEX_cyan[u]tr
   SEcyan [extracellular space] ⇌ cyan [compartment u]

1641. ESIEX_cyan[u]tr
   EScyan [extracellular space] ⇌ cyan [compartment u]

1642. EEIEX_cyan[u]tr
   EEcyan [extracellular space] ⇌ cyan [compartment u]

1643. HSIEX_cyan[u]tr
   cyan [compartment u] → HScyan [extracellular space]

1644. ECIEX_cynt[u]tr
   ECcynt [extracellular space] ⇌ cynt [compartment u]

1645. KPIEX_cynt[u]tr
   KPcynt [extracellular space] ⇌ cynt [compartment u]

1646. SEIEX_cynt[u]tr
   SEcynt [extracellular space] ⇌ cynt [compartment u]

1647. ESIEX_cynt[u]tr
   EScynt [extracellular space] ⇌ cynt [compartment u]

1648. EEIEX_cynt[u]tr
   EEcynt [extracellular space] ⇌ cynt [compartment u]

1649. ECIEX_cys-D[u]tr
   ECcys-D [extracellular space] ⇌ cys-D [compartment u]

1650. KPIEX_cys-D[u]tr
   KPcys-D [extracellular space] ⇌ cys-D [compartment u]

1651. SEIEX_cys-D[u]tr
   SEcys-D [extracellular space] ⇌ cys-D [compartment u]

1652. ESIEX_cys-D[u]tr
   EScys-D [extracellular space] ⇌ cys-D [compartment u]

1653. EEIEX_cys-D[u]tr
   EEcys-D [extracellular space] ⇌ cys-D [compartment u]

1654. ECIEX_damp[u]tr
   ECdamp [extracellular space] ⇌ DAMP C10H12N5O6P [compartment u]

1655. KPIEX_damp[u]tr
   KPdamp [extracellular space] ⇌ DAMP C10H12N5O6P [compartment u]

1656. SEIEX_damp[u]tr
   SEdamp [extracellular space] ⇌ DAMP C10H12N5O6P [compartment u]

1657. ESIEX_damp[u]tr
   ESdamp [extracellular space] ⇌ DAMP C10H12N5O6P [compartment u]

1658. EEIEX_damp[u]tr
   EEdamp [extracellular space] ⇌ DAMP C10H12N5O6P [compartment u]

1659. ECIEX_dca[u]tr
   ECdca [extracellular space] ⇌ dca [compartment u]

1660. KPIEX_dca[u]tr
   KPdca [extracellular space] ⇌ dca [compartment u]

1661. SEIEX_dca[u]tr
   SEdca [extracellular space] ⇌ dca [compartment u]

1662. ESIEX_dca[u]tr
   ESdca [extracellular space] ⇌ dca [compartment u]

1663. EEIEX_dca[u]tr
   EEdca [extracellular space] ⇌ dca [compartment u]

1664. HSIEX_dca[u]tr
   dca [compartment u] → HSdca [extracellular space]

1665. ECIEX_dcmp[u]tr
   ECdcmp [extracellular space] ⇌ DCMP C9H12N3O7P [compartment u]

1666. KPIEX_dcmp[u]tr
   KPdcmp [extracellular space] ⇌ DCMP C9H12N3O7P [compartment u]

1667. SEIEX_dcmp[u]tr
   SEdcmp [extracellular space] ⇌ DCMP C9H12N3O7P [compartment u]

1668. ESIEX_dcmp[u]tr
   ESdcmp [extracellular space] ⇌ DCMP C9H12N3O7P [compartment u]

1669. EEIEX_dcmp[u]tr
   EEdcmp [extracellular space] ⇌ DCMP C9H12N3O7P [compartment u]

1670. ECIEX_ddca[u]tr
   ECddca [extracellular space] ⇌ ddca [compartment u]

1671. KPIEX_ddca[u]tr
   KPddca [extracellular space] ⇌ ddca [compartment u]

1672. SEIEX_ddca[u]tr
   SEddca [extracellular space] ⇌ ddca [compartment u]

1673. ESIEX_ddca[u]tr
   ESddca [extracellular space] ⇌ ddca [compartment u]

1674. EEIEX_ddca[u]tr
   EEddca [extracellular space] ⇌ ddca [compartment u]

1675. ECIEX_dgmp[u]tr
   ECdgmp [extracellular space] ⇌ DGMP C10H12N5O7P [compartment u]

1676. KPIEX_dgmp[u]tr
   KPdgmp [extracellular space] ⇌ DGMP C10H12N5O7P [compartment u]

1677. SEIEX_dgmp[u]tr
   SEdgmp [extracellular space] ⇌ DGMP C10H12N5O7P [compartment u]

1678. ESIEX_dgmp[u]tr
   ESdgmp [extracellular space] ⇌ DGMP C10H12N5O7P [compartment u]

1679. EEIEX_dgmp[u]tr
   EEdgmp [extracellular space] ⇌ DGMP C10H12N5O7P [compartment u]

1680. ECIEX_dha[u]tr
   ECdha [extracellular space] ⇌ dha [compartment u]

1681. LPIEX_dha[u]tr
   LPdha [extracellular space] ⇌ dha [compartment u]

1682. STIEX_dha[u]tr
   STdha [extracellular space] ⇌ dha [compartment u]

1683. KPIEX_dha[u]tr
   KPdha [extracellular space] ⇌ dha [compartment u]

1684. SEIEX_dha[u]tr
   SEdha [extracellular space] ⇌ dha [compartment u]

1685. ESIEX_dha[u]tr
   ESdha [extracellular space] ⇌ dha [compartment u]

1686. EEIEX_dha[u]tr
   EEdha [extracellular space] ⇌ dha [compartment u]

1687. ECIEX_dhdpacoa[u]tr
   ECdhdpacoa [extracellular space] ⇌ dhdpacoa [compartment u]

1688. ECIEX_dimp[u]tr
   ECdimp [extracellular space] ⇌ DIMP C10H12N4O7P [compartment u]

1689. KPIEX_dimp[u]tr
   KPdimp [extracellular space] ⇌ DIMP C10H12N4O7P [compartment u]

1690. SEIEX_dimp[u]tr
   SEdimp [extracellular space] ⇌ DIMP C10H12N4O7P [compartment u]

1691. ESIEX_dimp[u]tr
   ESdimp [extracellular space] ⇌ DIMP C10H12N4O7P [compartment u]

1692. EEIEX_dimp[u]tr
   EEdimp [extracellular space] ⇌ DIMP C10H12N4O7P [compartment u]

1693. ECIEX_dms[u]tr
   ECdms [extracellular space] ⇌ dms [compartment u]

1694. KPIEX_dms[u]tr
   KPdms [extracellular space] ⇌ dms [compartment u]

1695. SEIEX_dms[u]tr
   SEdms [extracellular space] ⇌ dms [compartment u]

1696. ESIEX_dms[u]tr
   ESdms [extracellular space] ⇌ dms [compartment u]

1697. EEIEX_dms[u]tr
   EEdms [extracellular space] ⇌ dms [compartment u]

1698. ECIEX_dmso[u]tr
   ECdmso [extracellular space] ⇌ dmso [compartment u]

1699. KPIEX_dmso[u]tr
   KPdmso [extracellular space] ⇌ dmso [compartment u]

1700. SEIEX_dmso[u]tr
   SEdmso [extracellular space] ⇌ dmso [compartment u]

1701. ESIEX_dmso[u]tr
   ESdmso [extracellular space] ⇌ dmso [compartment u]

1702. EEIEX_dmso[u]tr
   EEdmso [extracellular space] ⇌ dmso [compartment u]

1703. ECIEX_dopa[u]tr
   ECdopa [extracellular space] ⇌ dopa [compartment u]

1704. KPIEX_dopa[u]tr
   KPdopa [extracellular space] ⇌ dopa [compartment u]

1705. SEIEX_dopa[u]tr
   SEdopa [extracellular space] ⇌ dopa [compartment u]

1706. ESIEX_dopa[u]tr
   ESdopa [extracellular space] ⇌ dopa [compartment u]

1707. EEIEX_dopa[u]tr
   EEdopa [extracellular space] ⇌ dopa [compartment u]

1708. HSIEX_dopa[u]tr
   dopa [compartment u] → HSdopa [extracellular space]

1709. ECIEX_dtmp[u]tr
   ECdtmp [extracellular space] ⇌ DTMP C10H13N2O8P [compartment u]

1710. KPIEX_dtmp[u]tr
   KPdtmp [extracellular space] ⇌ DTMP C10H13N2O8P [compartment u]

1711. SEIEX_dtmp[u]tr
   SEdtmp [extracellular space] ⇌ DTMP C10H13N2O8P [compartment u]

1712. ESIEX_dtmp[u]tr
   ESdtmp [extracellular space] ⇌ DTMP C10H13N2O8P [compartment u]

1713. EEIEX_dtmp[u]tr
   EEdtmp [extracellular space] ⇌ DTMP C10H13N2O8P [compartment u]

1714. ECIEX_dump[u]tr
   ECdump [extracellular space] ⇌ DUMP C9H11N2O8P [compartment u]

1715. KPIEX_dump[u]tr
   KPdump [extracellular space] ⇌ DUMP C9H11N2O8P [compartment u]

1716. SEIEX_dump[u]tr
   SEdump [extracellular space] ⇌ DUMP C9H11N2O8P [compartment u]

1717. ESIEX_dump[u]tr
   ESdump [extracellular space] ⇌ DUMP C9H11N2O8P [compartment u]

1718. EEIEX_dump[u]tr
   EEdump [extracellular space] ⇌ DUMP C9H11N2O8P [compartment u]

1719. ECIEX_eca4colipa[u]tr
   ECeca4colipa [extracellular space] ⇌ eca4colipa [compartment u]

1720. SEIEX_eca4colipa[u]tr
   SEeca4colipa [extracellular space] ⇌ eca4colipa [compartment u]

1721. ESIEX_eca4colipa[u]tr
   ESeca4colipa [extracellular space] ⇌ eca4colipa [compartment u]

1722. EEIEX_eca4colipa[u]tr
   EEeca4colipa [extracellular space] ⇌ eca4colipa [compartment u]

1723. ECIEX_enlipa[u]tr
   ECenlipa [extracellular space] ⇌ enlipa [compartment u]

1724. SEIEX_enlipa[u]tr
   SEenlipa [extracellular space] ⇌ enlipa [compartment u]

1725. ESIEX_enlipa[u]tr
   ESenlipa [extracellular space] ⇌ enlipa [compartment u]

1726. EEIEX_enlipa[u]tr
   EEenlipa [extracellular space] ⇌ enlipa [compartment u]

1727. ECIEX_enter[u]tr
   ECenter [extracellular space] ⇌ enter [compartment u]

1728. SEIEX_enter[u]tr
   SEenter [extracellular space] ⇌ enter [compartment u]

1729. ESIEX_enter[u]tr
   ESenter [extracellular space] ⇌ enter [compartment u]

1730. EEIEX_enter[u]tr
   EEenter [extracellular space] ⇌ enter [compartment u]

1731. ECIEX_f6p[u]tr
   ECf6p [extracellular space] ⇌ f6p [compartment u]

1732. KPIEX_f6p[u]tr
   KPf6p [extracellular space] ⇌ f6p [compartment u]

1733. SEIEX_f6p[u]tr
   SEf6p [extracellular space] ⇌ f6p [compartment u]

1734. ESIEX_f6p[u]tr
   ESf6p [extracellular space] ⇌ f6p [compartment u]

1735. EEIEX_f6p[u]tr
   EEf6p [extracellular space] ⇌ f6p [compartment u]

1736. ECIEX_fald[u]tr
   ECfald [extracellular space] ⇌ fald [compartment u]

1737. KPIEX_fald[u]tr
   KPfald [extracellular space] ⇌ fald [compartment u]

1738. SEIEX_fald[u]tr
   SEfald [extracellular space] ⇌ fald [compartment u]

1739. ESIEX_fald[u]tr
   ESfald [extracellular space] ⇌ fald [compartment u]

1740. EEIEX_fald[u]tr
   EEfald [extracellular space] ⇌ fald [compartment u]

1741. ECIEX_fe3dhbzs[u]tr
   ECfe3dhbzs [extracellular space] ⇌ fe3dhbzs [compartment u]

1742. KPIEX_fe3dhbzs[u]tr
   KPfe3dhbzs [extracellular space] ⇌ fe3dhbzs [compartment u]

1743. SEIEX_fe3dhbzs[u]tr
   SEfe3dhbzs [extracellular space] ⇌ fe3dhbzs [compartment u]

1744. ESIEX_fe3dhbzs[u]tr
   ESfe3dhbzs [extracellular space] ⇌ fe3dhbzs [compartment u]

1745. EEIEX_fe3dhbzs[u]tr
   EEfe3dhbzs [extracellular space] ⇌ fe3dhbzs [compartment u]

1746. ECIEX_fe3hox_un[u]tr
   ECfe3hox_un [extracellular space] ⇌ fe3hox_un [compartment u]

1747. SEIEX_fe3hox_un[u]tr
   SEfe3hox_un [extracellular space] ⇌ fe3hox_un [compartment u]

1748. ESIEX_fe3hox_un[u]tr
   ESfe3hox_un [extracellular space] ⇌ fe3hox_un [compartment u]

1749. EEIEX_fe3hox_un[u]tr
   EEfe3hox_un [extracellular space] ⇌ fe3hox_un [compartment u]

1750. ECIEX_fe3hox[u]tr
   ECfe3hox [extracellular space] ⇌ fe3hox [compartment u]

1751. KPIEX_fe3hox[u]tr
   KPfe3hox [extracellular space] ⇌ fe3hox [compartment u]

1752. SEIEX_fe3hox[u]tr
   SEfe3hox [extracellular space] ⇌ fe3hox [compartment u]

1753. ESIEX_fe3hox[u]tr
   ESfe3hox [extracellular space] ⇌ fe3hox [compartment u]

1754. EEIEX_fe3hox[u]tr
   EEfe3hox [extracellular space] ⇌ fe3hox [compartment u]

1755. ECIEX_fecrun[u]tr
   ECfecrun [extracellular space] ⇌ fecrun [compartment u]

1756. ESIEX_fecrun[u]tr
   ESfecrun [extracellular space] ⇌ fecrun [compartment u]

1757. EEIEX_fecrun[u]tr
   EEfecrun [extracellular space] ⇌ fecrun [compartment u]

1758. ECIEX_fecrm[u]tr
   ECfecrm [extracellular space] ⇌ fecrm [compartment u]

1759. KPIEX_fecrm[u]tr
   KPfecrm [extracellular space] ⇌ fecrm [compartment u]

1760. SEIEX_fecrm[u]tr
   SEfecrm [extracellular space] ⇌ fecrm [compartment u]

1761. ESIEX_fecrm[u]tr
   ESfecrm [extracellular space] ⇌ fecrm [compartment u]

1762. EEIEX_fecrm[u]tr
   EEfecrm [extracellular space] ⇌ fecrm [compartment u]

1763. ECIEX_feenter[u]tr
   ECfeenter [extracellular space] ⇌ feenter [compartment u]

1764. KPIEX_feenter[u]tr
   KPfeenter [extracellular space] ⇌ feenter [compartment u]

1765. SEIEX_feenter[u]tr
   SEfeenter [extracellular space] ⇌ feenter [compartment u]

1766. ESIEX_feenter[u]tr
   ESfeenter [extracellular space] ⇌ feenter [compartment u]

1767. EEIEX_feenter[u]tr
   EEfeenter [extracellular space] ⇌ feenter [compartment u]

1768. ECIEX_feoxaun[u]tr
   ECfeoxaun [extracellular space] ⇌ feoxaun [compartment u]

1769. ESIEX_feoxaun[u]tr
   ESfeoxaun [extracellular space] ⇌ feoxaun [compartment u]

1770. EEIEX_feoxaun[u]tr
   EEfeoxaun [extracellular space] ⇌ feoxaun [compartment u]

1771. ECIEX_feoxam[u]tr
   ECfeoxam [extracellular space] ⇌ feoxam [compartment u]

1772. KPIEX_feoxam[u]tr
   KPfeoxam [extracellular space] ⇌ feoxam [compartment u]

1773. SEIEX_feoxam[u]tr
   SEfeoxam [extracellular space] ⇌ feoxam [compartment u]

1774. ESIEX_feoxam[u]tr
   ESfeoxam [extracellular space] ⇌ feoxam [compartment u]

1775. EEIEX_feoxam[u]tr
   EEfeoxam [extracellular space] ⇌ feoxam [compartment u]

1776. ECIEX_frulys[u]tr
   ECfrulys [extracellular space] ⇌ frulys [compartment u]

1777. KPIEX_frulys[u]tr
   KPfrulys [extracellular space] ⇌ frulys [compartment u]

1778. SEIEX_frulys[u]tr
   SEfrulys [extracellular space] ⇌ frulys [compartment u]

1779. ESIEX_frulys[u]tr
   ESfrulys [extracellular space] ⇌ frulys [compartment u]

1780. EEIEX_frulys[u]tr
   EEfrulys [extracellular space] ⇌ frulys [compartment u]

1781. ECIEX_fruur[u]tr
   ECfruur [extracellular space] ⇌ fruur [compartment u]

1782. KPIEX_fruur[u]tr
   KPfruur [extracellular space] ⇌ fruur [compartment u]

1783. SEIEX_fruur[u]tr
   SEfruur [extracellular space] ⇌ fruur [compartment u]

1784. ESIEX_fruur[u]tr
   ESfruur [extracellular space] ⇌ fruur [compartment u]

1785. EEIEX_fruur[u]tr
   EEfruur [extracellular space] ⇌ fruur [compartment u]

1786. ECIEX_g1p[u]tr
   ECg1p [extracellular space] ⇌ g1p [compartment u]

1787. KPIEX_g1p[u]tr
   KPg1p [extracellular space] ⇌ g1p [compartment u]

1788. SEIEX_g1p[u]tr
   SEg1p [extracellular space] ⇌ g1p [compartment u]

1789. ESIEX_g1p[u]tr
   ESg1p [extracellular space] ⇌ g1p [compartment u]

1790. EEIEX_g1p[u]tr
   EEg1p [extracellular space] ⇌ g1p [compartment u]

1791. ECIEX_g3pc[u]tr
   ECg3pc [extracellular space] ⇌ g3pc [compartment u]

1792. KPIEX_g3pc[u]tr
   KPg3pc [extracellular space] ⇌ g3pc [compartment u]

1793. SEIEX_g3pc[u]tr
   SEg3pc [extracellular space] ⇌ g3pc [compartment u]

1794. ESIEX_g3pc[u]tr
   ESg3pc [extracellular space] ⇌ g3pc [compartment u]

1795. EEIEX_g3pc[u]tr
   EEg3pc [extracellular space] ⇌ g3pc [compartment u]

1796. ECIEX_g3pe[u]tr
   ECg3pe [extracellular space] ⇌ g3pe [compartment u]

1797. KPIEX_g3pe[u]tr
   KPg3pe [extracellular space] ⇌ g3pe [compartment u]

1798. SEIEX_g3pe[u]tr
   SEg3pe [extracellular space] ⇌ g3pe [compartment u]

1799. ESIEX_g3pe[u]tr
   ESg3pe [extracellular space] ⇌ g3pe [compartment u]

1800. EEIEX_g3pe[u]tr
   EEg3pe [extracellular space] ⇌ g3pe [compartment u]

1801. ECIEX_g3pg[u]tr
   ECg3pg [extracellular space] ⇌ g3pg [compartment u]

1802. KPIEX_g3pg[u]tr
   KPg3pg [extracellular space] ⇌ g3pg [compartment u]

1803. SEIEX_g3pg[u]tr
   SEg3pg [extracellular space] ⇌ g3pg [compartment u]

1804. ESIEX_g3pg[u]tr
   ESg3pg [extracellular space] ⇌ g3pg [compartment u]

1805. EEIEX_g3pg[u]tr
   EEg3pg [extracellular space] ⇌ g3pg [compartment u]

1806. ECIEX_g3pi[u]tr
   ECg3pi [extracellular space] ⇌ g3pi [compartment u]

1807. KPIEX_g3pi[u]tr
   KPg3pi [extracellular space] ⇌ g3pi [compartment u]

1808. SEIEX_g3pi[u]tr
   SEg3pi [extracellular space] ⇌ g3pi [compartment u]

1809. ESIEX_g3pi[u]tr
   ESg3pi [extracellular space] ⇌ g3pi [compartment u]

1810. EEIEX_g3pi[u]tr
   EEg3pi [extracellular space] ⇌ g3pi [compartment u]

1811. ECIEX_g3ps[u]tr
   ECg3ps [extracellular space] ⇌ g3ps [compartment u]

1812. KPIEX_g3ps[u]tr
   KPg3ps [extracellular space] ⇌ g3ps [compartment u]

1813. SEIEX_g3ps[u]tr
   SEg3ps [extracellular space] ⇌ g3ps [compartment u]

1814. ESIEX_g3ps[u]tr
   ESg3ps [extracellular space] ⇌ g3ps [compartment u]

1815. EEIEX_g3ps[u]tr
   EEg3ps [extracellular space] ⇌ g3ps [compartment u]

1816. ECIEX_g6p[u]tr
   ECg6p [extracellular space] ⇌ g6p [compartment u]

1817. KPIEX_g6p[u]tr
   KPg6p [extracellular space] ⇌ g6p [compartment u]

1818. SEIEX_g6p[u]tr
   SEg6p [extracellular space] ⇌ g6p [compartment u]

1819. ESIEX_g6p[u]tr
   ESg6p [extracellular space] ⇌ g6p [compartment u]

1820. EEIEX_g6p[u]tr
   EEg6p [extracellular space] ⇌ g6p [compartment u]

1821. ECIEX_gal_bd[u]tr
   ECgal_bd [extracellular space] ⇌ gal_bd [compartment u]

1822. ESIEX_gal_bd[u]tr
   ESgal_bd [extracellular space] ⇌ gal_bd [compartment u]

1823. EEIEX_gal_bd[u]tr
   EEgal_bd [extracellular space] ⇌ gal_bd [compartment u]

1824. ECIEX_gal1p[u]tr
   ECgal1p [extracellular space] ⇌ gal1p [compartment u]

1825. KPIEX_gal1p[u]tr
   KPgal1p [extracellular space] ⇌ gal1p [compartment u]

1826. SEIEX_gal1p[u]tr
   SEgal1p [extracellular space] ⇌ gal1p [compartment u]

1827. ESIEX_gal1p[u]tr
   ESgal1p [extracellular space] ⇌ gal1p [compartment u]

1828. EEIEX_gal1p[u]tr
   EEgal1p [extracellular space] ⇌ gal1p [compartment u]

1829. ECIEX_galct-D[u]tr
   ECgalct-D [extracellular space] ⇌ galct-D [compartment u]

1830. KPIEX_galct-D[u]tr
   KPgalct-D [extracellular space] ⇌ galct-D [compartment u]

1831. SEIEX_galct-D[u]tr
   SEgalct-D [extracellular space] ⇌ galct-D [compartment u]

1832. ESIEX_galct-D[u]tr
   ESgalct-D [extracellular space] ⇌ galct-D [compartment u]

1833. EEIEX_galct-D[u]tr
   EEgalct-D [extracellular space] ⇌ galct-D [compartment u]

1834. ECIEX_galctn-D[u]tr
   ECgalctn-D [extracellular space] ⇌ galctn-D [compartment u]

1835. KPIEX_galctn-D[u]tr
   KPgalctn-D [extracellular space] ⇌ galctn-D [compartment u]

1836. SEIEX_galctn-D[u]tr
   SEgalctn-D [extracellular space] ⇌ galctn-D [compartment u]

1837. ESIEX_galctn-D[u]tr
   ESgalctn-D [extracellular space] ⇌ galctn-D [compartment u]

1838. EEIEX_galctn-D[u]tr
   EEgalctn-D [extracellular space] ⇌ galctn-D [compartment u]

1839. ECIEX_galctn-L[u]tr
   ECgalctn-L [extracellular space] ⇌ galctn-L [compartment u]

1840. KPIEX_galctn-L[u]tr
   KPgalctn-L [extracellular space] ⇌ galctn-L [compartment u]

1841. SEIEX_galctn-L[u]tr
   SEgalctn-L [extracellular space] ⇌ galctn-L [compartment u]

1842. ESIEX_galctn-L[u]tr
   ESgalctn-L [extracellular space] ⇌ galctn-L [compartment u]

1843. EEIEX_galctn-L[u]tr
   EEgalctn-L [extracellular space] ⇌ galctn-L [compartment u]

1844. ECIEX_galt[u]tr
   ECgalt [extracellular space] ⇌ galt [compartment u]

1845. LPIEX_galt[u]tr
   LPgalt [extracellular space] ⇌ galt [compartment u]

1846. STIEX_galt[u]tr
   STgalt [extracellular space] ⇌ galt [compartment u]

1847. KPIEX_galt[u]tr
   KPgalt [extracellular space] ⇌ galt [compartment u]

1848. SEIEX_galt[u]tr
   SEgalt [extracellular space] ⇌ galt [compartment u]

1849. ESIEX_galt[u]tr
   ESgalt [extracellular space] ⇌ galt [compartment u]

1850. EEIEX_galt[u]tr
   EEgalt [extracellular space] ⇌ galt [compartment u]

1851. ECIEX_gam6p[u]tr
   ECgam6p [extracellular space] ⇌ gam6p [compartment u]

1852. KPIEX_gam6p[u]tr
   KPgam6p [extracellular space] ⇌ gam6p [compartment u]

1853. SEIEX_gam6p[u]tr
   SEgam6p [extracellular space] ⇌ gam6p [compartment u]

1854. ESIEX_gam6p[u]tr
   ESgam6p [extracellular space] ⇌ gam6p [compartment u]

1855. EEIEX_gam6p[u]tr
   EEgam6p [extracellular space] ⇌ gam6p [compartment u]

1856. ECIEX_gbbtn[u]tr
   ECgbbtn [extracellular space] ⇌ gbbtn [compartment u]

1857. SEIEX_gbbtn[u]tr
   SEgbbtn [extracellular space] ⇌ gbbtn [compartment u]

1858. ESIEX_gbbtn[u]tr
   ESgbbtn [extracellular space] ⇌ gbbtn [compartment u]

1859. EEIEX_gbbtn[u]tr
   EEgbbtn [extracellular space] ⇌ gbbtn [compartment u]

1860. ECIEX_gdp[u]tr
   ECgdp [extracellular space] ⇌ GDP C10H12N5O11P2 [compartment u]

1861. ECIEX_glcn[u]tr
   ECglcn [extracellular space] ⇌ glcn [compartment u]

1862. KPIEX_glcn[u]tr
   KPglcn [extracellular space] ⇌ glcn [compartment u]

1863. SEIEX_glcn[u]tr
   SEglcn [extracellular space] ⇌ glcn [compartment u]

1864. ESIEX_glcn[u]tr
   ESglcn [extracellular space] ⇌ glcn [compartment u]

1865. EEIEX_glcn[u]tr
   EEglcn [extracellular space] ⇌ glcn [compartment u]

1866. ECIEX_glcr[u]tr
   ECglcr [extracellular space] ⇌ glcr [compartment u]

1867. KPIEX_glcr[u]tr
   KPglcr [extracellular space] ⇌ glcr [compartment u]

1868. SEIEX_glcr[u]tr
   SEglcr [extracellular space] ⇌ glcr [compartment u]

1869. ESIEX_glcr[u]tr
   ESglcr [extracellular space] ⇌ glcr [compartment u]

1870. EEIEX_glcr[u]tr
   EEglcr [extracellular space] ⇌ glcr [compartment u]

1871. ECIEX_glcur1p[u]tr
   ECglcur1p [extracellular space] ⇌ glcur1p [compartment u]

1872. KPIEX_glcur1p[u]tr
   KPglcur1p [extracellular space] ⇌ glcur1p [compartment u]

1873. SEIEX_glcur1p[u]tr
   SEglcur1p [extracellular space] ⇌ glcur1p [compartment u]

1874. ESIEX_glcur1p[u]tr
   ESglcur1p [extracellular space] ⇌ glcur1p [compartment u]

1875. EEIEX_glcur1p[u]tr
   EEglcur1p [extracellular space] ⇌ glcur1p [compartment u]

1876. ECIEX_glyald[u]tr
   ECglyald [extracellular space] ⇌ glyald [compartment u]

1877. KPIEX_glyald[u]tr
   KPglyald [extracellular space] ⇌ glyald [compartment u]

1878. SEIEX_glyald[u]tr
   SEglyald [extracellular space] ⇌ glyald [compartment u]

1879. ESIEX_glyald[u]tr
   ESglyald [extracellular space] ⇌ glyald [compartment u]